Pathway: alpha-Linolenic acid metabolism - Gordonia sp. SMJS1
KEGG pathway gos00592
Organism: Gordonia sp. SMJS1 (Prokaryotes > Bacteria > Actinomycetota > Gordonia)
Genes are placed on KEGG's reference pathway by orthology. The organism may not use every step.
Only part of this genome's gene assignments is listed here.
Class: Metabolism > Lipid metabolism

Reactions
* OPC8-CoA => trans-2-Enoyl-OPC8-CoA. OPC8-CoA + FAD <=> trans-2-Enoyl-OPC8-CoA + FADH2 (R07888, EC 1.3.3.6). Catalysed by acyl-CoA oxidase: QAD21_04665.
* 3-Oxo-OPC8-CoA => OPC6-CoA. OPC6-CoA + Acetyl-CoA <=> CoA + 3-Oxo-OPC8-CoA (R07891, EC 2.3.1.16). Catalysed by acetyl-CoA acyltransferase: QAD21_02150, QAD21_07155, QAD21_13085, QAD21_13510, QAD21_19365, QAD21_19465.
* OPC6-CoA => trans-2-Enoyl-OPC6-CoA. OPC6-CoA + FAD <=> trans-2-Enoyl-OPC6-CoA + FADH2 (R07892, EC 1.3.3.6). Catalysed by acyl-CoA oxidase: QAD21_04665.
* 3-Oxo-OPC6-CoA => OPC4-CoA. OPC4-CoA + Acetyl-CoA <=> CoA + 3-Oxo-OPC6-CoA (R07895, EC 2.3.1.16). Catalysed by acetyl-CoA acyltransferase: QAD21_02150, QAD21_07155, QAD21_13085, QAD21_13510, QAD21_19365, QAD21_19465.
* OPC4-CoA => trans-2-Enoyl-OPC4-CoA. OPC4-CoA + FAD <=> trans-2-Enoyl-OPC4-CoA + FADH2 (R07896, EC 1.3.3.6). Catalysed by acyl-CoA oxidase: QAD21_04665.
* 3-Oxo-OPC4-CoA => (+)-7-Isojasmonic acid CoA. (+)-7-Isojasmonic acid CoA + Acetyl-CoA <=> CoA + 3-Oxo-OPC4-CoA (R07899, EC 2.3.1.16). Catalysed by acetyl-CoA acyltransferase: QAD21_02150, QAD21_07155, QAD21_13085, QAD21_13510, QAD21_19365, QAD21_19465.
